# DNA replication - Desulfuromonas sp. AOP6
KEGG pathway dep03030
Organism: Desulfuromonas sp. AOP6 (Prokaryotes > Bacteria > Thermodesulfobacteriota > Desulfuromonas)
Genes are placed on KEGG's reference pathway by orthology. The organism may not use every step.
Class: Genetic Information Processing > Replication and repair

Genes
* AOP6_1230: DNA polymerase III subunit epsilon [K02342; EC 2.7.7.7]
* dnaE (AOP6_1932): DNA-directed DNA polymerase [K02337; EC 2.7.7.7]
* dnaX (AOP6_2688): DNA polymerase III subunit gamma/tau [K02343; EC 2.7.7.7]
* holB (AOP6_1816): DNA polymerase III subunit delta' [K02341; EC 2.7.7.7]
* holA (AOP6_1794): DNA polymerase III subunit delta [K02340; EC 2.7.7.7]
* dnaN (AOP6_0002): DNA polymerase III subunit beta [K02338; EC 2.7.7.7]
* dnaB (AOP6_2117): replicative DNA helicase [K02314; EC 5.6.2.3]
* dnaG (AOP6_0394): DNA primase [K02316; EC 2.7.7.101]
* AOP6_0591: hypothetical protein [K03111]
* rnhA (AOP6_2696): ribonuclease H [K03469; EC 3.1.26.4]
* rnhB (AOP6_2330): ribonuclease HII [K03470; EC 3.1.26.4]
* polA (AOP6_2161): DNA polymerase [K02335; EC 2.7.7.7]
* ligA (AOP6_2324): DNA ligase [K01972; EC 6.5.1.2]
